Pathway: Metabolic pathways - Epinephelus lanceolatus (giant grouper) (part 14 of 14)
KEGG pathway ely01100
Organism: Epinephelus lanceolatus (giant grouper) (Eukaryotes > Animals > Fishes > other Teleostei)
Derived from the reference map by orthology, which does not show that the pathway is active here.

Further reactions
* 1-(1-Alkenyl)-sn-glycero-3-phosphoethanolamine <=> 1-(1-Alkenyl)-sn-glycero-3-phosphate. 1-(1-Alkenyl)-sn-glycero-3-phosphoethanolamine + H2O <=> 1-(1-Alkenyl)-sn-glycero-3-phosphate + Ethanolamine (R07388, EC 3.1.4.39). Catalysed by ectonucleotide pyrophosphatase/phosphodiesterase family member 2: enpp2l (117263902), enpp2 (117265463); lysophospholipase D: gdpd1 (117259153), gdpd3a (117268374).
* 4-Fluoromuconolactone <=> 2-Maleylacetate. 4-Fluoromuconolactone + H2O <=> 2-Maleylacetate + Hydrofluoric acid (R08121, EC 3.1.1.45). Catalysed by carboxymethylenebutenolidase: cmbl.
* 9-cis-Retinol <=> 9-cis-Retinal. 9-cis-Retinol + NAD+ <=> 9-cis-Retinal + NADH + H+ (R08382, EC 1.1.1.315). Catalysed by 11-cis-retinol dehydrogenase / 3alpha-hydroxysteroid dehydrogenase: rdh5.
* 9-cis-Retinal <=> 9-cis-Retinoic acid. 9-cis-Retinal + Oxygen + H2O <=> 9-cis-Retinoic acid + Hydrogen peroxide (R08384, EC 1.2.3.1). Catalysed by aldehyde oxidase: aox6.
* 9-cis-Retinal <=> 9-cis-Retinoic acid. 9-cis-Retinal + NAD+ + H2O <=> 9-cis-Retinoic acid + NADH + H+ (R08385, EC 1.2.1.36). Catalysed by retinal dehydrogenase: 117252033, aldh1a2, aldh1a3.
* 9-cis-Retinol <=> 9-cis-Retinal. 9-cis-Retinol + NADP+ <=> 9-cis-Retinal + NADPH + H+ (R08383, EC 1.1.1.-). Catalysed by dehydrogenase/reductase SDR family member 4: dhrs4; retinol dehydrogenase 12: si:ch211-107o10.3, 117262711, rdh12l, zgc:112332, si:dkey-73n8.3, crdhl, rdh12.
* Allopregnanolone <=> 5alpha-Pregnane-3alpha,17alpha-diol-20-one. Allopregnanolone + [Reduced NADPH---hemoprotein reductase] + Oxygen <=> 5alpha-Pregnane-3alpha,17alpha-diol-20-one + [Oxidized NADPH---hemoprotein reductase] + H2O (R13213, EC 1.14.14.19). Catalysed by steroid 17alpha-monooxygenase / 17alpha-hydroxyprogesterone deacetylase: cyp17a1, cyp17a2.
* N-Acetyl-D-galactosamine <=> N-Acetyl-alpha-D-galactosamine 1-phosphate. N-Acetyl-D-galactosamine + ATP <=> N-Acetyl-alpha-D-galactosamine 1-phosphate + ADP (R08967, EC 2.7.1.157). Catalysed by N-acetylgalactosamine kinase: galk2 (117261859).
* Links Long-chain acyl-CoA and CoA. Long-chain acyl-CoA + H2O <=> Long-chain fatty acid + CoA (R09450, EC 3.1.2.2). Catalysed by acyl-coenzyme A thioesterase 1/2/4: 117262042, 117262043, acot20, 117271645; acyl-coenzyme A thioesterase THEM4: them4 (117266078); acyl-coenzyme A thioesterase 7: acot7; acyl-coenzyme A thioesterase MBLAC2: mblac2 (117252284).
* Prostaglandin F2alpha <=> Prostaglandin H2. Thioredoxin + Prostaglandin H2 <=> Thioredoxin disulfide + Prostaglandin F2alpha (R09506, EC 1.11.1.20). Catalysed by prostamide/prostaglandin F2alpha synthase: prxl2b (117256418).
* FADH2 <=> FAD. FAD + NADPH + H+ <=> FADH2 + NADP+ (R09520, EC 1.5.1.30). Catalysed by biliverdin reductase / flavin reductase: blvrb.
* Phosphatidylinositol-3,4,5-trisphosphate <=> 1-Phosphatidyl-1D-myo-inositol 3,4-bisphosphate. Phosphatidylinositol-3,4,5-trisphosphate + H2O <=> 1-Phosphatidyl-1D-myo-inositol 3,4-bisphosphate + Orthophosphate (R09827, EC 3.1.3.36, 3.1.3.86). Catalysed by inositol polyphosphate 5-phosphatase INPP5B/F: ocrl, inpp5b; phosphatidylinositol-3,4,5-trisphosphate 5-phosphatase 1: inpp5d (117253851); phosphatidylinositol-3,4,5-trisphosphate 5-phosphatase 2: inppl1a (117259974), inppl1b (117260935); inositol polyphosphate 5-phosphatase INPP5E: inpp5e; synaptojanin: synj1.
* Leukotriene C4 <=> Leukotriene D4. Leukotriene C4 + H2O <=> Leukotriene D4 + L-Glutamate (R09875, EC 3.4.19.14). Catalysed by gamma-glutamyltranspeptidase / glutathione hydrolase / leukotriene-C4 hydrolase: ggt5a, ggt1a, ggt1b, ggt5b.
* 2,3-Epoxymenaquinone <=> Menaquinol. 2,3-Epoxymenaquinone + Gla protein + H2O <=> Menaquinol + Gla protein precursor + CO2 + Oxygen (R09991, EC 4.1.1.90). Catalysed by vitamin K-dependent gamma-carboxylase: ggcx.
* 2,3-Epoxymenaquinone <=> Menaquinone. 2,3-Epoxymenaquinone + Dithiothreitol <=> Menaquinone + Oxidized dithiothreitol + H2O (R09992, EC 1.17.4.4). Catalysed by vitamin-K-epoxide reductase (warfarin-sensitive): vkorc1, vkorc1l1.
* Linamarin <=> Acetone cyanohydrin. Linamarin + H2O <=> Acetone cyanohydrin + beta-D-Glucose (R10040, EC 3.2.1.21). Catalysed by beta-glucosidase: gba3.
* N-Acetylaspartylglutamate <=> N-Acetyl-L-aspartate. ATP + N-Acetyl-L-aspartate + L-Glutamate <=> ADP + Orthophosphate + N-Acetylaspartylglutamate (R10678, EC 6.3.2.41). Catalysed by beta-citrylglutamate/N-acetylaspartylglutamate synthase: rimkla.
* Very-long-chain (3R)-3-hydroxyacyl-CoA <=> Very-long-chain 3-oxoacyl-CoA. Very-long-chain (3R)-3-hydroxyacyl-CoA + NADP+ <=> Very-long-chain 3-oxoacyl-CoA + NADPH + H+ (R10826, EC 1.1.1.330). Catalysed by 17beta-estradiol 17-dehydrogenase / very-long-chain 3-oxoacyl-CoA reductase: hsd17b12b, hsd17b12a, hsd20b2.
* Very-long-chain (3R)-3-hydroxyacyl-CoA <=> Very-long-chain trans-2,3-dehydroacyl-CoA. Very-long-chain (3R)-3-hydroxyacyl-CoA <=> Very-long-chain trans-2,3-dehydroacyl-CoA + H2O (R10827, EC 4.2.1.134). Catalysed by very-long-chain (3R)-3-hydroxyacyl-CoA dehydratase: hacd4 (117246049), hacd2 (117251579), 117258695, 117262276, hacd3 (117262287), hacd1 (117264892).
* 1-Phosphatidyl-1D-myo-inositol 3,5-bisphosphate <=> 1-Phosphatidyl-1D-myo-inositol 5-phosphate. 1-Phosphatidyl-1D-myo-inositol 3,5-bisphosphate + H2O <=> 1-Phosphatidyl-1D-myo-inositol 5-phosphate + Orthophosphate (R10928, EC 3.1.3.95). Catalysed by myotubularin: mtm1; myotubularin-related protein 1/2: mtmr2 (117246838), mtmr1a (117272623); myotubularin-related protein 3/4: mtmr3 (117252749), mtmr4 (117269864); myotubularin-related protein 6/7/8: mtmr7b (117255181), mtmr7a (117261499), mtmr6 (117265122); myotubularin-related protein 14: mtmr14 (117257186).
* 1-Phosphatidyl-1D-myo-inositol 5-phosphate <=> 1-Phosphatidyl-D-myo-inositol 4,5-bisphosphate. ATP + 1-Phosphatidyl-1D-myo-inositol 5-phosphate <=> ADP + 1-Phosphatidyl-D-myo-inositol 4,5-bisphosphate (R05803, EC 2.7.1.149). Catalysed by 1-phosphatidylinositol-5-phosphate 4-kinase: 117255506, 117256586, pip4k2ca (117258443), pip4k2aa (117264839).
* (S)-2-Aminobutanoate <=> 2-Oxobutanoate. (S)-2-Aminobutanoate + 2-Oxoglutarate <=> 2-Oxobutanoate + L-Glutamate (R10991, EC 2.6.1.42). Catalysed by branched-chain amino acid aminotransferase: bcat1, bcat2.
* (S)-2-Aminobutanoate <=> 2-Oxobutanoate. L-Alanine + 2-Oxobutanoate <=> Pyruvate + (S)-2-Aminobutanoate (R10992, EC 2.6.1.44). Catalysed by alanine-glyoxylate transaminase / (R)-3-amino-2-methylpropionate-pyruvate transaminase: 117269159, 117270074.
* (S)-2-Aminobutanoate <=> gamma-L-Glutamyl-L-2-aminobutyrate. ATP + L-Glutamate + (S)-2-Aminobutanoate <=> ADP + Orthophosphate + gamma-L-Glutamyl-L-2-aminobutyrate (R10993, EC 6.3.2.2). Catalysed by glutamate---cysteine ligase catalytic subunit: gclc; glutamate---cysteine ligase regulatory subunit: gclm.
* gamma-L-Glutamyl-L-2-aminobutyrate <=> Ophthalmate. ATP + gamma-L-Glutamyl-L-2-aminobutyrate + Glycine <=> ADP + Orthophosphate + Ophthalmate (R10994, EC 6.3.2.3). Catalysed by glutathione synthase: 117257845, 117258748.
* 1-Phosphatidyl-1D-myo-inositol 3,5-bisphosphate <=> 1-Phosphatidyl-1D-myo-inositol 3-phosphate. 1-Phosphatidyl-1D-myo-inositol 3,5-bisphosphate + H2O <=> 1-Phosphatidyl-1D-myo-inositol 3-phosphate + Orthophosphate (R12124, EC 3.1.3.-). Catalysed by phosphatidylinositol 3,5-bisphosphate 5-phosphatase: fig4a (117270984).
* Polyprenol <=> Dolichol. Dolichol + NADP+ <=> Polyprenol + NADPH + H+ (R12299, EC 1.3.1.94). Catalysed by 3-oxo-5-alpha-steroid 4-dehydrogenase 3 / polyprenol reductase: srd5a3.
* Dolichol <=> Dolichyl phosphate. CTP + Dolichol <=> CDP + Dolichyl phosphate (R01018, EC 2.7.1.108). Catalysed by dolichol kinase: dolk (117269665).
* Dolichol <=> Dolichal. Dolichol + NADP+ <=> Dolichal + NADPH + H+ (R13403, EC 1.1.1.441). Catalysed by polyprenol dehydrogenase [NAD(P)H]: dhrsx (117250172), 117251495.
* Dolichal <=> ditrans,polycis-Polyprenal. Dolichal + NADP+ <=> ditrans,polycis-Polyprenal + NADPH + H+ (R13444, EC 1.3.1.94). Catalysed by 3-oxo-5-alpha-steroid 4-dehydrogenase 3 / polyprenol reductase: srd5a3.
* C22972 <=> C22966 + Hexadecanoic acid. C22972 + H2O <=> C22966 + Hexadecanoic acid (R12687, EC 3.-.-.-). Catalysed by GPI inositol-deacylase: pgap1.
* C22966 <=> C22967. C22966 + H2O <=> C22967 + Unsaturated fatty acid (R13395, EC 3.1.1.-). Catalysed by post-GPI attachment to proteins factor 3: pgap3.
* Daidzin <=> Daidzein. Daidzin + H2O <=> Daidzein + beta-D-Glucose (R13051, EC 3.2.1.21). Catalysed by beta-glucosidase: gba3.
* Sialyl-3-paragloboside <=> IV4GalNAcb-SPG ganglioside. Sialyl-3-paragloboside + UDP-N-acetyl-D-galactosamine <=> IV4GalNAcb-SPG ganglioside + UDP (R13169, EC 2.4.1.165). Catalysed by beta-1,4-N-acetylgalactosaminyltransferase 2: 117268954.
* 5alpha-Pregnane-3,20-dione <=> 5alpha-Pregnan-17alpha-ol-3,20-dione. 5alpha-Pregnane-3,20-dione + [Reduced NADPH---hemoprotein reductase] + Oxygen <=> 5alpha-Pregnan-17alpha-ol-3,20-dione + [Oxidized NADPH---hemoprotein reductase] + H2O (R13212, EC 1.14.14.19). Catalysed by steroid 17alpha-monooxygenase / 17alpha-hydroxyprogesterone deacetylase: cyp17a1, cyp17a2.
* (GlcN)1 (Man)3 (EtN)2 (P)2 (protein)1 (Ino-P)1 <=> (GalNAc)1 (GlcN)1 (Man)3 (EtN)2 (P)2 (protein)1 (Ino-P)1. UDP-N-acetyl-D-galactosamine + G13046 <=> UDP + G13350 (R13390). Catalysed by post-GPI attachment to proteins factor 4: pgap4 (117255660).
* (GalNAc)1 (GlcN)1 (Man)3 (EtN)2 (P)2 (protein)1 (Ino-P)1 <=> (Gal)1 (GalNAc)1 (GlcN)1 (Man)3 (EtN)2 (P)2 (protein)1 (Ino-P)1. UDP-D-galactose + G13350 <=> UDP + G13351 (R13391, EC 2.4.1.62). Catalysed by ganglioside galactosyltransferase: b3galt4.
* Polyprenol <=> ditrans,polycis-Polyprenal. Polyprenol + NAD+ <=> ditrans,polycis-Polyprenal + NADH + H+ (R13402, EC 1.1.1.441). Catalysed by polyprenol dehydrogenase [NAD(P)H]: dhrsx, 117251495.
* 21-Deoxycortisol <=> 11beta-Hydroxyandrost-4-ene-3,17-dione. 21-Deoxycortisol + [Reduced NADPH---hemoprotein reductase] + Oxygen <=> 11beta-Hydroxyandrost-4-ene-3,17-dione + Acetate + [Oxidized NADPH---hemoprotein reductase] + H2O (R13460, EC 1.14.14.32). Catalysed by steroid 17alpha-monooxygenase / 17alpha-hydroxyprogesterone deacetylase: cyp17a1, cyp17a2.
* Acyl-[acyl-carrier protein] + Malonyl-[acyl-carrier protein] <=> 3-Oxoacyl-[acyl-carrier protein] + CO2 + Acyl-carrier protein (R02768, EC 2.3.1.179). Catalysed by 3-oxoacyl-[acyl-carrier-protein] synthase II: oxsm.

Other genes on the map
* CYTB (7095528): ubiquinol-cytochrome c reductase cytochrome b subunit [K00412]
* cyc1 (117256260): ubiquinol-cytochrome c reductase cytochrome c1 subunit [K00413]
* uqcrc1 (117256302): ubiquinol-cytochrome c reductase core subunit 1 [K00414]
* uqcrc2b (117246679): ubiquinol-cytochrome c reductase core subunit 2 [K00415]
* uqcrc2a (117269065): ubiquinol-cytochrome c reductase core subunit 2 [K00415]
* uqcrh (117254449): ubiquinol-cytochrome c reductase subunit 6 [K00416]
* 117271885: ubiquinol-cytochrome c reductase subunit 6 [K00416]
* uqcrb (117263019): ubiquinol-cytochrome c reductase subunit 7 [K00417]
* uqcrq (117260705): ubiquinol-cytochrome c reductase subunit 8 [K00418]
* uqcr10 (117269973): ubiquinol-cytochrome c reductase subunit 9 [K00419]
* 117253698: cytochrome b-c1 complex subunit 10-like [K00420]
* scd (117247398): stearoyl-CoA desaturase (Delta-9 desaturase) [K00507; EC 1.14.19.1]
* scdb (117248382): stearoyl-CoA desaturase (Delta-9 desaturase) [K00507; EC 1.14.19.1]
* b3gat1a (117259949): galactosylgalactosylxylosylprotein 3-beta-glucuronosyltransferase 1 [K00735; EC 2.4.1.135]
* 117265969: galactosylgalactosylxylosylprotein 3-beta-glucuronosyltransferase 1 [K00735; EC 2.4.1.135]
* 117249972: beta-galactoside alpha-2,6-sialyltransferase 2-like [K00779; EC 2.4.3.1]
* 117265754: H+/K+-exchanging ATPase subunit alpha [K01542; EC 7.2.2.19]
* 117260771: H+/K+-exchanging ATPase subunit beta [K01543; EC 7.2.2.19]
* glceb (117253633): heparosan-N-sulfate-glucuronate 5-epimerase [K01793; EC 5.1.3.17]
* ATP8 (7095520): F-type H+-transporting ATPase subunit 8 [K02125]
* ATP6 (7095521): F-type H+-transporting ATPase subunit a [K02126]
* atp5pb (117258707): F-type H+-transporting ATPase subunit b [K02127]
* atp5mc3a (117248197): F-type H+-transporting ATPase subunit c [K02128]
* 117250064: F-type H+-transporting ATPase subunit c [K02128]
* atp5mc1 (117268851): F-type H+-transporting ATPase subunit c [K02128]
* 144464717: F-type H+-transporting ATPase subunit c [K02128]
* atp5meb (144464296): F-type H+-transporting ATPase subunit e [K02129]
* atp5mf (117268085): F-type H+-transporting ATPase subunit f [K02130]
* atp5pf (117250130): F-type H+-transporting ATPase subunit 6 [K02131]
* 117253136: F-type H+-transporting ATPase subunit alpha [K02132]
* atp5f1a (117269245): F-type H+-transporting ATPase subunit alpha [K02132]
* atp5f1b (117249744): F-type H+-transporting ATPase subunit beta [K02133; EC 7.1.2.2]
* atp5f1d (117253475): F-type H+-transporting ATPase subunit delta [K02134]
* atp5f1e (117258013): F-type H+-transporting ATPase subunit epsilon [K02135]
* atp5f1c (117249030): F-type H+-transporting ATPase subunit gamma [K02136]
* atp5po (117260635): F-type H+-transporting ATPase subunit O [K02137]
* atp5pd (117254721): F-type H+-transporting ATPase subunit d [K02138]
* atp5mg (117264714): F-type H+-transporting ATPase subunit g [K02140]
* 117271597: F-type H+-transporting ATPase subunit g [K02140]
* atp6v1h (117272006): V-type proton ATPase subunit H isoform X1 [K02144]
* 117247362: V-type H+-transporting ATPase subunit A [K02145; EC 7.1.2.2]
* atp6v1ab (117265017): V-type proton ATPase catalytic subunit A [K02145; EC 7.1.2.2]
* atp6v1b2a (117257706): V-type proton ATPase subunit B, kidney isoform [K02147]
* atp6v1b2b (117269732): V-type proton ATPase subunit B, brain isoform [K02147]
* atp6v1c1b (117264195): V-type proton ATPase subunit C 1-B [K02148]
* atp6v1c1a (117265212): V-type proton ATPase subunit C 1-A [K02148]
* atp6v1c2 (117266858): V-type proton ATPase subunit C 1-B [K02148]
* atp6v1d (117270637): V-type proton ATPase subunit D [K02149]
* atp6v1e1b (117249226): V-type proton ATPase subunit E 1 [K02150]
* atp6v1e1a (117261639): V-type proton ATPase subunit E 1a [K02150]
* atp6v1f (117248976): V-type proton ATPase subunit F [K02151]
* atp6v1g1 (117269279): V-type proton ATPase subunit G 1 [K02152]
* atp6v0e2 (117255228): V-type H+-transporting ATPase subunit e [K02153]
* atp6v0e1 (117261033): V-type H+-transporting ATPase subunit e [K02153]
* 117247109: V-type proton ATPase 116 kDa subunit a-like isoform X1 [K02154]
* atp6v0a2b (117252524): V-type proton ATPase 116 kDa subunit a [K02154]
* tcirg1b (117261316): T cell immune regulator 1, ATPase H+ transporting V0 subunit a3b [K02154]
* atp6v0a1a (117268467): V-type proton ATPase 116 kDa subunit a isoform X1 [K02154]
* atp6v0a2a (117270037): V-type proton ATPase 116 kDa subunit a isoform X1 [K02154]
* atp6v0cb (117247045): V-type H+-transporting ATPase 16kDa proteolipid subunit [K02155]
* atp6v0ca (117268947): V-type H+-transporting ATPase 16kDa proteolipid subunit [K02155]
* COX1 (7095518): cytochrome c oxidase subunit 1 [K02256; EC 7.1.1.9]
* cox11 (117246760): cytochrome c oxidase assembly protein subunit 11 [K02258]
* cox17 (117250554): cytochrome c oxidase assembly protein subunit 17 [K02260]
* COX2 (7095519): cytochrome c oxidase subunit 2 [K02261]
* COX3 (7095522): cytochrome c oxidase subunit 3 [K02262]
* cox4i1 (117257146): cytochrome c oxidase subunit 4 [K02263]
* cox4i2 (117257740): cytochrome c oxidase subunit 4 [K02263]
* cox5ab (117251262): cytochrome c oxidase subunit 5a [K02264]
* cox5aa (117261818): cytochrome c oxidase subunit 5a [K02264]
* cox5b2 (117248106): cytochrome c oxidase subunit 5b [K02265]
* cox5ba (117269317): cytochrome c oxidase subunit 5b [K02265]
* cox6a1 (117251995): cytochrome c oxidase subunit 6a [K02266]
* cox6a2 (117268763): cytochrome c oxidase subunit 6a [K02266]
* cox6b1 (117247460): cytochrome c oxidase subunit 6b [K02267]
* 117263937: cytochrome c oxidase subunit 6b [K02267]
* cox6b2 (117265968): cytochrome c oxidase subunit 6b [K02267]
* cox6c (117256693): cytochrome c oxidase subunit 6c [K02268]
* cox7a2l (117246974): cytochrome c oxidase subunit 7a [K02270]
* 117248755: cytochrome c oxidase subunit 7a [K02270]
* cox7a1 (117259557): cytochrome c oxidase subunit 7a [K02270]
* 117266844: cytochrome c oxidase subunit 7a [K02270]
* cox7a2b (117270298): cytochrome c oxidase subunit 7a [K02270]
* cox7b (117265289): cytochrome c oxidase subunit 7b [K02271]
* cox7c (117252963): cytochrome c oxidase subunit 7c [K02272]
* cox8b (117261898): cytochrome c oxidase subunit 8 [K02273]
* cox8a (117266834): cytochrome c oxidase subunit 8 [K02273]
* 117270290: cytochrome c oxidase subunit 8 [K02273]
* fuom (117248571): L-fucose mutarotase [K02431; EC 5.1.3.29]
* gnpda1 (117260598): glucosamine-6-phosphate isomerase 1 [K02564; EC 3.5.99.6]
* 117267523: glucosamine-6-phosphate isomerase 2 [K02564; EC 3.5.99.6]
* 117260971: heparan sulfate N-deacetylase/N-sulfotransferase NDST1 [K02576; EC 3.5.1.-, 2.8.2.8]
* ndst2a (117248268): heparan sulfate N-deacetylase/N-sulfotransferase NDST2 [K02577; EC 3.5.1.-, 2.8.2.8]
* ndst3 (117255616): heparan sulfate N-deacetylase/N-sulfotransferase NDST4 [K02579; EC 3.5.1.-, 2.8.2.8]
* slc33a1 (117259590): acetyl-coenzyme A transporter 1 [K03372; EC 2.3.1.-]
* atp6v0b (117272417): V-type H+-transporting ATPase 21kDa proteolipid subunit [K03661]
* atp6ap1a (117258537): V-type H+-transporting ATPase S1 subunit [K03662]
* 117258991: V-type H+-transporting ATPase S1 subunit [K03662]
* ndufs4 (117252212): NADH dehydrogenase (ubiquinone) Fe-S protein 4 [K03937]
* ndufs5 (117263366): NADH dehydrogenase (ubiquinone) Fe-S protein 5 [K03938]
* ndufs6 (117263206): NADH dehydrogenase (ubiquinone) Fe-S protein 6 [K03939]
* ndufv3 (117251256): NADH dehydrogenase (ubiquinone) flavoprotein 3 [K03944]
* ndufa1 (117260727): NADH dehydrogenase (ubiquinone) 1 alpha subcomplex subunit 1 [K03945]
* ndufa2 (117264038): NADH dehydrogenase (ubiquinone) 1 alpha subcomplex subunit 2 [K03946]
* ndufa3 (117265670): NADH dehydrogenase (ubiquinone) 1 alpha subcomplex subunit 3 [K03947]
* coxfa4b (117246913): NADH dehydrogenase (ubiquinone) 1 alpha subcomplex subunit 4 [K03948]
* coxfa4l2 (117256272): NADH dehydrogenase (ubiquinone) 1 alpha subcomplex subunit 4 [K03948]
* ndufa4l2a (117257980): NADH dehydrogenase (ubiquinone) 1 alpha subcomplex subunit 4 [K03948]
* coxfa4a (117267796): NADH dehydrogenase (ubiquinone) 1 alpha subcomplex subunit 4 [K03948]
* ndufa5 (117246055): NADH dehydrogenase (ubiquinone) 1 alpha subcomplex subunit 5 [K03949]
* ndufa6 (117268074): NADH dehydrogenase (ubiquinone) 1 alpha subcomplex subunit 6 [K03950]
* ndufa7 (117253684): NADH dehydrogenase (ubiquinone) 1 alpha subcomplex subunit 7 [K03951]
* ndufa8 (117269372): NADH dehydrogenase (ubiquinone) 1 alpha subcomplex subunit 8 [K03952]
* ndufa9a (117261826): NADH dehydrogenase (ubiquinone) 1 alpha subcomplex subunit 9 [K03953]
* ndufa10 (117248486): NADH dehydrogenase (ubiquinone) 1 alpha subcomplex subunit 10 [K03954]
* ndufab1b (117268866): NADH dehydrogenase (ubiquinone) 1 alpha/beta subcomplex 1, acyl-carrier protein [K03955]
* ndufa11 (117253636): NADH dehydrogenase (ubiquinone) 1 alpha subcomplex subunit 11 [K03956]
* ndufb1 (117270590): NADH dehydrogenase (ubiquinone) 1 beta subcomplex subunit 1 [K03957]
* ndufb2 (117249056): NADH dehydrogenase (ubiquinone) 1 beta subcomplex subunit 2 [K03958]
* ndufb3 (117271433): NADH dehydrogenase (ubiquinone) 1 beta subcomplex subunit 3 [K03959]
* ndufb4 (117264266): NADH dehydrogenase (ubiquinone) 1 beta subcomplex subunit 4 [K03960]
* ndufb5 (117253527): NADH dehydrogenase (ubiquinone) 1 beta subcomplex subunit 5 [K03961]
* ndufb6 (117255685): NADH dehydrogenase (ubiquinone) 1 beta subcomplex subunit 6 [K03962]
* ndufb7 (117255375): NADH dehydrogenase (ubiquinone) 1 beta subcomplex subunit 7 [K03963]
* ndufb8 (117246967): NADH dehydrogenase (ubiquinone) 1 beta subcomplex subunit 8 [K03964]
* ndufb9 (117263540): NADH dehydrogenase (ubiquinone) 1 beta subcomplex subunit 9 [K03965]
* ndufb10 (117268118): NADH dehydrogenase (ubiquinone) 1 beta subcomplex subunit 10 [K03966]
* ndufc1 (117261106): NADH dehydrogenase (ubiquinone) 1 subunit C1 [K03967]
* ndufc2 (117260202): NADH dehydrogenase (ubiquinone) 1 subunit C2 [K03968]
* gpaa1 (117271814): GPI-anchor transamidase subunit GAA1 [K05289]
* pigk (117272510): GPI-anchor transamidase subunit K [K05290]
* pigs (117264463): GPI-anchor transamidase subunit S [K05291]
* pigt (117258985): GPI-anchor transamidase subunit T [K05292]
* pigu (117257473): GPI-anchor transamidase subunit U [K05293]
* 117248211: cytochrome c [K08738]
* b4galnt3b (117262120): beta-1,4-N-acetylgalactosaminyltransferase 3 [K09656; EC 2.4.1.244]
* b4galnt4a (117262290): beta-1,4-N-acetylgalactosaminyltransferase 4 [K09657; EC 2.4.1.244]
* chst8 (117256581): carbohydrate 4-sulfotransferase 8 [K09672; EC 2.8.2.-]
* 117262070: carbohydrate 4-sulfotransferase 8 [K09672; EC 2.8.2.-]
* chst10 (117250153): carbohydrate 3-sulfotransferase 10 [K09674; EC 2.8.2.-]
* b3gat2 (117248179): galactosylgalactosylxylosylprotein 3-beta-glucuronosyltransferase 2 [K10157; EC 2.4.1.135]
* ndufb11 (117258875): NADH dehydrogenase (ubiquinone) 1 beta subcomplex subunit 11 [K11351]
* ndufa12 (117249096): NADH dehydrogenase (ubiquinone) 1 alpha subcomplex subunit 12 [K11352]
* ndufa13 (117271733): NADH dehydrogenase (ubiquinone) 1 alpha subcomplex subunit 13 [K11353]
* pdhx (117261661): dihydrolipoamide dehydrogenase-binding protein of pyruvate dehydrogenase complex [K13997]
* 117257866: 6-phosphofructo-2-kinase/fructose-2, 6-bisphosphatase-like [K19028; EC 2.7.1.105, 3.1.3.46]
* si:dkey-96f10.1 (117258538): 6-phosphofructo-2-kinase/fructose-2, 6-bisphosphatase isoform X1 [K19028; EC 2.7.1.105, 3.1.3.46]
* pfkfb2b (117256630): 6-phosphofructo-2-kinase/fructose-2, 6-bisphosphatase 2 isoform X1 [K19029; EC 2.7.1.105, 3.1.3.46]
* pfkfb2a (117258854): 6-phosphofructo-2-kinase/fructose-2, 6-bisphosphatase 2a [K19029; EC 2.7.1.105, 3.1.3.46]
* pfkfb4b (117256606): 6-phosphofructo-2-kinase/fructose-2, 6-bisphosphatase 4b isoform X1 [K19030; EC 2.7.1.105, 3.1.3.46]
* pfkfb4a (117257044): 6-phosphofructo-2-kinase/fructose-2, 6-bisphosphatase 4a isoform X1 [K19030; EC 2.7.1.105, 3.1.3.46]

Modules complete in this genome
* Steroid hormone biosynthesis, cholesterol => pregnenolone => progesterone (M00107)
* C21-Steroid hormone biosynthesis, progesterone => cortisol/cortisone (M00109)
* C19/C18-Steroid hormone biosynthesis, pregnenolone => androstenedione => estrone (M00110)
* Serine biosynthesis, glycerate-3P => serine (M00020)
* GABA (gamma-Aminobutyrate) shunt (M00027)
* Thyroid hormone biosynthesis, tyrosine => triiodothyronine/thyroxine (M00043)
* C10-C20 isoprenoid biosynthesis, non-plant eukaryotes (M00367)
* Urea cycle (M00029)
* Methionine degradation (M00035)
* Ubiquinone biosynthesis, eukaryotes, 4-hydroxybenzoate + polyprenyl-PP => ubiquinone (M00128)
* Pyrimidine degradation, uracil => beta-alanine, thymine => 3-aminoisobutanoate (M00046)
* De novo purine biosynthesis, PRPP + glutamine => IMP (M00048)
* Adenine ribonucleotide biosynthesis, IMP => ADP,ATP (M00049)
* Guanine ribonucleotide biosynthesis, IMP => GDP,GTP (M00050)
* Pyrimidine ribonucleotide biosynthesis, UMP => UDP/UTP,CDP/CTP (M00052)
* Inositol phosphate metabolism, PI=> PIP2 => Ins(1,4,5)P3 => Ins(1,3,4,5)P4 (M00130)
* Inositol phosphate metabolism, Ins(1,3,4,5)P4 => Ins(1,3,4)P3 => myo-inositol (M00131)
* Inositol phosphate metabolism, Ins(1,3,4)P3 => phytate (M00132)
* Polyamine biosynthesis, arginine => ornithine => putrescine (M00134)
* Lysine degradation, lysine => saccharopine => acetoacetyl-CoA (M00032)
* Deoxyribonucleotide biosynthesis, ADP/GDP/CDP/UDP => dATP/dGTP/dCTP/dUTP (M00053)
* Methionine salvage pathway (M00034)
* Leucine degradation, leucine => acetoacetate + acetyl-CoA (M00036)
* beta-Oxidation, acyl-CoA synthesis (M00086)
* GABA biosynthesis, eukaryotes, putrescine => GABA (M00135)
* GPI-anchor biosynthesis, core oligosaccharide (M00065)
* Lactosylceramide biosynthesis (M00066)
* C1-unit interconversion, eukaryotes (M00141)
* NADH:ubiquinone oxidoreductase, mitochondria (M00142)
* N-glycan precursor biosynthesis (M00055)
* Glycosaminoglycan biosynthesis, linkage tetrasaccharide (M00057)
* Glycosaminoglycan biosynthesis, chondroitin sulfate backbone (M00058)
* Glycosaminoglycan biosynthesis, heparan sulfate backbone (M00059)
* Cysteine biosynthesis, homocysteine + serine => cysteine (M00338)
* Melatonin biosynthesis, animals, tryptophan => serotonin => melatonin (M00037)
* Tryptophan metabolism, tryptophan => kynurenine => 2-aminomuconate (M00038)
* Catecholamine biosynthesis, tyrosine => dopamine => noradrenaline => adrenaline (M00042)
* Tyrosine degradation, tyrosine => homogentisate (M00044)
* Histidine degradation, histidine => N-formiminoglutamate => glutamate (M00045)
* Creatine pathway (M00047)
* NADH dehydrogenase (ubiquinone) Fe-S protein/flavoprotein complex, mitochondria (M00143)
* NADH dehydrogenase (ubiquinone) 1 alpha subcomplex (M00146)
* NADH dehydrogenase (ubiquinone) 1 beta subcomplex (M00147)
* Succinate dehydrogenase (ubiquinone) (M00148)
* Citrate cycle, first carbon oxidation, oxaloacetate => 2-oxoglutarate (M00010)
* Citrate cycle, second carbon oxidation, 2-oxoglutarate => oxaloacetate (M00011)
* Glycolysis, core module involving three-carbon compounds (M00002)
* Gluconeogenesis, oxaloacetate => fructose-6P (M00003)
* PRPP biosynthesis, ribose-5P => PRPP (M00005)
* Pentose phosphate pathway, oxidative phase, glucose-6P => ribulose-5P (M00006)
* Glycolysis (Embden-Meyerhof pathway), glucose => pyruvate (M00001)
* Glutathione biosynthesis, glutamate => glutathione (M00118)
* Fatty acid elongation in endoplasmic reticulum (M00415)
* Pentose phosphate pathway, non-oxidative phase, fructose-6P => ribose-5P (M00007)
* Citrate cycle (TCA cycle, Krebs cycle) (M00009)
* Cholecalciferol biosynthesis (M00103)
* Glucuronate pathway (uronate pathway) (M00014)
* Proline biosynthesis, glutamate => proline (M00015)
* Coenzyme A biosynthesis, pantothenate => CoA (M00120)
* C5 isoprenoid biosynthesis, mevalonate pathway (M00095)
* Acylglycerol degradation (M00098)
* Sphingosine biosynthesis (M00099)
* Sphingosine degradation (M00100)
* Cholesterol biosynthesis, FPP => cholesterol (M00101)
* Propanoyl-CoA metabolism, propanoyl-CoA => succinyl-CoA (M00741)
* Purine degradation, xanthine => urea (M00546)
* Cytochrome bc1 complex respiratory unit (M00151)
* Cytochrome c oxidase (M00154)
* UDP-Glc biosynthesis, Glc => UDP-Glc (M00549)
* Betaine biosynthesis, choline => betaine (M00555)
* Glycine cleavage system (M00621)
* Galactose degradation, Leloir pathway, galactose => alpha-D-glucose-1P (M00632)
* UDP-Gal biosynthesis, Gal => UDP-Gal (M00554)
* Sulfoglycolipids biosynthesis, ceramide/1-alkyl-2-acylglycerol => sulfatide/seminolipid (M00067)
* Glycosphingolipid biosynthesis, ganglio series, LacCer => GT3 (M00069)
* Glycosphingolipid biosynthesis, lacto-series, LacCer => Lc4Cer (M00070)
* Glycosphingolipid biosynthesis, neolacto-series, LacCer => nLc4Cer (M00071)
* N-glycosylation by oligosaccharyltransferase (M00072)
* N-glycan precursor trimming (M00073)
* N-glycan biosynthesis, complex type (M00075)
* Dermatan sulfate degradation (M00076)
* Chondroitin sulfate degradation (M00077)
* F-type ATPase, eukaryotes (M00158)
* V-type ATPase, eukaryotes (M00160)
* Heparan sulfate degradation (M00078)
* Keratan sulfate degradation (M00079)
* Fatty acid biosynthesis, initiation (M00082)
* Fatty acid biosynthesis, elongation (M00083)
* Pyruvate oxidation, pyruvate => acetyl-CoA (M00307)
* Fatty acid elongation in mitochondria (M00085)
* beta-Oxidation (M00087)
* Triacylglycerol biosynthesis (M00089)
* Phosphatidylcholine (PC) biosynthesis, choline => PC (M00090)
* Phosphatidylcholine (PC) biosynthesis, PE => PC (M00091)
* Phosphatidylethanolamine (PE) biosynthesis, ethanolamine => PE (M00092)
* Ceramide biosynthesis (M00094)
* beta-Oxidation, peroxisome, VLCFA (M00861)
* Fatty acid biosynthesis in mitochondria, animals (M00873)
* Tetrahydrobiopterin biosynthesis, GTP => BH4 (M00842)
* Arginine biosynthesis, ornithine => arginine (M00844)
* Glycogen degradation, glycogen => glucose-6P (M00855)
* Glycogen biosynthesis, glucose-1P => glycogen/starch (M00854)
* Lipoic acid biosynthesis, eukaryotes, octanoyl-ACP => dihydrolipoyl-H (M00882)
* Lipoic acid biosynthesis, animals and bacteria, octanoyl-ACP => dihydrolipoyl-H => dihydrolipoyl-E2 (M00883)
* Molybdenum cofactor biosynthesis, GTP => molybdenum cofactor (M00880)
* UDP-GlcNAc biosynthesis, eukaryotes, Fru-6P => UDP-GlcNAc (M00892)
* O-glycan biosynthesis, mannose type (core M3) (M00872)
* Pyrimidine deoxyribonucleotide biosynthesis, UDP => dTTP (M00938)
* Proline degradation, proline => glutamate (M00970)
* Proline metabolism (M00972)
* Guanine ribonucleotide degradation, GMP => Urate (M00959)
* CMP-Neu5Ac/Neu5Gc biosynthesis, animals, UDP-GlcNAc => CMP-Neu5Ac => CMP-Neu5Gc (M00955)
* Betaine metabolism, animals, betaine => glycine (M00974)
* Adenine ribonucleotide degradation, AMP => Urate (M00958)
* NAD biosynthesis, tryptophan => quinolinate => NAD (M00912)
* GDP-L-Fuc biosynthesis, GDP-Man => GDP-L-Fuc (M01016)
* GPI-anchor remodeling (M00983)
* UDP-GlcNAc biosynthesis, GlcNAc => UDP-GlcNAc (M01003)
* GDP-Man biosynthesis, Man => GDP-Man (M01015)
* GDP-L-Fuc biosynthesis, L-Fuc => GDP-L-Fuc (M01001)
* GDP-Man biosynthesis, Fru-6P => GDP-Man (M01000)
* C19-Steroid hormone biosynthesis, pregnenolone => testosterone => dihydrotestosterone (M00976)

Related pathways
* Glycolysis / Gluconeogenesis; Citrate cycle (TCA cycle); Pentose phosphate pathway; Pentose and glucuronate interconversions; Fructose and mannose metabolism; Galactose metabolism; Ascorbate and aldarate metabolism; Fatty acid biosynthesis; Fatty acid elongation; Fatty acid degradation; Steroid biosynthesis; Primary bile acid biosynthesis; Ubiquinone and other terpenoid-quinone biosynthesis; Steroid hormone biosynthesis; Oxidative phosphorylation; Arginine biosynthesis; Purine metabolism; Caffeine metabolism; Pyrimidine metabolism; Alanine, aspartate and glutamate metabolism; Glycine, serine and threonine metabolism; Cysteine and methionine metabolism; Valine, leucine and isoleucine degradation; Valine, leucine and isoleucine biosynthesis; Lysine degradation; Arginine and proline metabolism; Histidine metabolism; Tyrosine metabolism; Phenylalanine metabolism; Tryptophan metabolism; Phenylalanine, tyrosine and tryptophan biosynthesis; beta-Alanine metabolism; Taurine and hypotaurine metabolism; Phosphonate and phosphinate metabolism; Selenocompound metabolism; D-Amino acid metabolism; Glutathione metabolism; Starch and sucrose metabolism; N-Glycan biosynthesis; Other glycan degradation; Mucin type O-glycan biosynthesis; Various types of N-glycan biosynthesis; Other types of O-glycan biosynthesis; Mannose type O-glycan biosynthesis; Amino sugar and nucleotide sugar metabolism; Neomycin, kanamycin and gentamicin biosynthesis; Glycosaminoglycan degradation; Glycosaminoglycan biosynthesis - chondroitin sulfate / dermatan sulfate; Glycosaminoglycan biosynthesis - keratan sulfate; Glycosaminoglycan biosynthesis - heparan sulfate / heparin; Glycerolipid metabolism; Inositol phosphate metabolism; Glycosylphosphatidylinositol (GPI)-anchor biosynthesis; Glycerophospholipid metabolism; Ether lipid metabolism; Arachidonic acid metabolism; Linoleic acid metabolism; alpha-Linolenic acid metabolism; Sphingolipid metabolism; Glycosphingolipid biosynthesis - lacto and neolacto series; Glycosphingolipid biosynthesis - globo and isoglobo series; Glycosphingolipid biosynthesis - ganglio series; Pyruvate metabolism; Glyoxylate and dicarboxylate metabolism; Propanoate metabolism; Butanoate metabolism; One carbon pool by folate; Thiamine metabolism; Riboflavin metabolism; Vitamin B6 metabolism; Nicotinate and nicotinamide metabolism; Pantothenate and CoA biosynthesis; Biotin metabolism; Lipoic acid metabolism; Folate biosynthesis; Retinol metabolism; Porphyrin metabolism; Terpenoid backbone biosynthesis; Nitrogen metabolism; Sulfur metabolism; Metabolism of xenobiotics by cytochrome P450; Drug metabolism - cytochrome P450; Drug metabolism - other enzymes; Biosynthesis of unsaturated fatty acids
